# Cardiolipin Biosynthesis CL(18:1(9Z)/18:0/16:0/18:2(9Z,12Z)) (SMP0652529)

Organism: Rattus norvegicus
Category: Metabolite Pathway / Metabolic
Propagated by homology from SMP0214421

## Description
Cardiolipin (CL) is an important component of the inner mitochondrial membrane where it constitutes about 20% of the total lipid composition. It is essential for the optimal function of numerous enzymes that are involved in mitochondrial energy metabolism (Wikipedia). Cardiolipin biosynthesis occurs mainly in the mitochondria, but there also exists an alternative synthesis route for CDP-diacylglycerol that takes place in the endoplasmic reticulum. This second route may supplement this pathway. All membrane-localized enzymes are coloured dark green in the image. First, dihydroxyacetone phosphate (or glycerone phosphate) from glycolysis is used by the cytosolic enzyme glycerol-3-phosphate dehydrogenase [NAD(+)] to synthesize sn-glycerol 3-phosphate. Second, the mitochondrial outer membrane enzyme glycerol-3-phosphate acyltransferase esterifies an acyl-group to the sn-1 position of sn-glycerol 3-phosphate to form 1-acyl-sn-glycerol 3-phosphate (lysophosphatidic acid or LPA). Third, the enzyme 1-acyl-sn-glycerol-3-phosphate acyltransferase converts LPA into phosphatidic acid (PA or 1,2-diacyl-sn-glycerol 3-phosphate) by esterifying an acyl-group to the sn-2 position of the glycerol backbone. PA is then transferred to the inner mitochondrial membrane to continue cardiolipin synthesis. Fourth, magnesium-dependent phosphatidate cytidylyltransferase catalyzes the conversion of PA into CDP-diacylglycerol. Fifth, CDP-diacylglycerol--glycerol-3-phosphate 3-phosphatidyltransferase synthesizes phosphatidylglycerophosphate (PGP). Sixth, phosphatidylglycerophosphatase and protein-tyrosine phosphatase dephosphorylates PGP to form phosphatidylglycerol (PG). Last, cardiolipin synthase catalyzes the synthesis of cardiolipin by transferring a phosphatidyl group from a second CDP-diacylglycerol to PG. It requires a divalent metal cation cofactor.

## References
PMID 15057822, PMID 22673903, PMID 15489334, PMID 15632090